# Phosphatidylethanolamine Biosynthesis PE(22:5(7Z,10Z,13Z,16Z,19Z)/18:2(9Z,12Z)) (SMP0167135, PW168804)

Organism: Rattus norvegicus
Category: Metabolite Pathway / Metabolic
Propagated by homology from SMP0015788

## Summary
Phosphatidylethanolamines (PE) are a class of phospholipids that incorporate a phosphoric acid headgroup into a diacylglycerol backbone. They are the second most abundant phospholipid in eukaryotic cell membranes, and contrary to phosphatidylcholine, it is concentrated with phosphatidylserine in the cell membrane's inner leaflet. In Homo sapiens, there exist two phosphatidylethanolamine biosynthesis pathways. In the visualization, all enzymes that are dark green in colour are membrane-localized. The first pathway synthesizes phosphatidylethanolamine from ethanolamine via the Kennedy pathway. First, the cytosol-localized enzyme choline/ethanolamine kinase catalyzes the conversion of choline into phosphocholine. Second, choline-phosphate cytidylyltransferase, localized to the endoplasmic reticulum membrane, catalyzes the conversion of phosphocholine to CDP-choline. Last, choline/ethanolaminephosphotransferase catalyzes phosphatidylcholine biosynthesis from CDP-choline. It requires either magnesium or manganese ions as cofactors. Phosphatidylethanolamine is also synthesized from phosphatidylserine at the mitochondrial inner membrane by phosphatidylserine decarboxylase. Phosphatidylserine, itself, is synthesized using a base-exchange reaction with phosphatidylcholine. This reaction is catalyzed by phosphatidylserine synthase which is located in the endoplasmic reticulum membrane.

## Proteins
Choline/ethanolamine kinase; Choline-phosphate cytidylyltransferase B; PhosphatidylSerine SYnthase; Choline/EthanolaminePhosphoTransferase

## Genes in the diagram
Etnk2, Pcyt1b, Ptdss1, Pisd, Selenoi

## Metabolites
Adenosine diphosphate; Adenosine triphosphate; Carbon dioxide; CDP-ethanolamine; Choline; Cytidine monophosphate; Cytidine triphosphate; DG(22:5(7Z,10Z,13Z,16Z,19Z)/18:2(9Z,12Z)/0:0); Ethanolamine; Hydrogen Ion; L-Serine; O-Phosphoethanolamine; PC(22:5(7Z,10Z,13Z,16Z,19Z)/18:2(9Z,12Z)); PE(22:5(7Z,10Z,13Z,16Z,19Z)/18:2(9Z,12Z)); Phosphatidylcholine; PS(22:5(7Z,10Z,13Z,16Z,19Z)/18:2(9Z,12Z)); Pyrophosphate

## Reactions among these elements
1. Ethanolamine + Adenosine triphosphate => O-Phosphoethanolamine + Adenosine diphosphate + Hydrogen Ion; catalyst: Choline/ethanolamine kinase (Chka)
2. CDP-ethanolamine + DG(22:5(7Z,10Z,13Z,16Z,19Z)/18:2(9Z,12Z)/0:0) => Cytidine monophosphate + PE(22:5(7Z,10Z,13Z,16Z,19Z)/18:2(9Z,12Z)); catalyst: Choline/ethanolaminephosphotransferase
3. PC(22:5(7Z,10Z,13Z,16Z,19Z)/18:2(9Z,12Z)) + L-Serine => Choline + PS(22:5(7Z,10Z,13Z,16Z,19Z)/18:2(9Z,12Z)); catalyst: Phosphatidylserine synthase
4. PS(22:5(7Z,10Z,13Z,16Z,19Z)/18:2(9Z,12Z)) => PE(22:5(7Z,10Z,13Z,16Z,19Z)/18:2(9Z,12Z)) + Carbon dioxide; catalyst: Phosphatidylserine decarboxylase

## References
PMID 15057822, PMID 15632090, PMID 22673903